Cardiolipin Biosynthesis CL(13:0/20:0/22:0/23:0) (PW272026)

Organism: Mus musculus
Category: Metabolic
Propagated by homology from PW197535

Reactions among these elements
1. Dihydroxyacetone phosphate + NADH => Glycerol 3-phosphate + NAD; enzyme: Glycerol-3-phosphate dehydrogenase [NAD(+)], cytoplasmic (Gpd1)

Proteins
Glycerol-3-phosphate dehydrogenase [NAD(+)], cytoplasmic (Gpd1, P13707); Glycerol-3-phosphate dehydrogenase [NAD(+)], cytoplasmic (Gpd1, Q5DTS5); 1-Acyl-sn-glycerol-3-phosphate acyltransferase epsilon (Agpat5, Q9D1E8); 1-acyl-sn-glycerol-3-phosphate acyltransferase epsilon (Agpat5, Q8CGN6); Phosphatidate cytidylyltransferase 2 (Cds2, Q99L43); Phosphatidate cytidylyltransferase 2 (Cds2, Q6NSU1); CDP-diacylglycerol--glycerol-3-phosphate 3-phosphatidyltransferase, mitochondrial (Pgs1, Q8BHF7); CDP-diacylglycerol--glycerol-3-phosphate 3-phosphatidyltransferase, mitochondrial (Pgs1, Q8R4R7); Phosphatidylglycerophosphatase and protein-tyrosine phosphatase 1 (Ptpmt1, Q66GT5); Phosphatidylglycerophosphatase and protein-tyrosine phosphatase 1 (Ptpmt1, Q9D622); Glycerol-3-phosphate acyltransferase

Genes in the diagram
Gpam

Metabolites
Coenzyme A; Cytidine monophosphate; Cytidine triphosphate; Dihydroxyacetone phosphate; Eicosanoyl-CoA; Glycerol 3-phosphate; Hydrogen Ion; NAD; NADH; PG(16:0/16:0); Phosphate; Pyrophosphate; Tridecanoyl-CoA; Water

Description
Cardiolipin (CL) is an important component of the inner mitochondrial membrane where it constitutes about 20% of the total lipid composition. It is essential for the optimal function of numerous enzymes that are involved in mitochondrial energy metabolism (Wikipedia). Cardiolipin biosynthesis occurs mainly in the mitochondria, but there also exists an alternative synthesis route for CDP-diacylglycerol that takes place in the endoplasmic reticulum. This second route may supplement this pathway. All membrane-localized enzymes are coloured dark green in the image. First, dihydroxyacetone phosphate (or glycerone phosphate) from glycolysis is used by the cytosolic enzyme glycerol-3-phosphate dehydrogenase [NAD(+)] to synthesize sn-glycerol 3-phosphate. Second, the mitochondrial outer membrane enzyme glycerol-3-phosphate acyltransferase esterifies an acyl-group to the sn-1 position of sn-glycerol 3-phosphate to form 1-acyl-sn-glycerol 3-phosphate (lysophosphatidic acid or LPA). Third, the enzyme 1-acyl-sn-glycerol-3-phosphate acyltransferase converts LPA into phosphatidic acid (PA or 1,2-diacyl-sn-glycerol 3-phosphate) by esterifying an acyl-group to the sn-2 position of the glycerol backbone. PA is then transferred to the inner mitochondrial membrane to continue cardiolipin synthesis. Fourth, magnesium-dependent phosphatidate cytidylyltransferase catalyzes the conversion of PA into CDP-diacylglycerol. Fifth, CDP-diacylglycerol--glycerol-3-phosphate 3-phosphatidyltransferase synthesizes phosphatidylglycerophosphate (PGP). Sixth, phosphatidylglycerophosphatase and protein-tyrosine phosphatase dephosphorylates PGP to form phosphatidylglycerol (PG). Last, cardiolipin synthase catalyzes the synthesis of cardiolipin by transferring a phosphatidyl group from a second CDP-diacylglycerol to PG. It requires a divalent metal cation cofactor.